Fatty acid degradation in Phenylobacterium zucineum (strain HLK1)
Subsystem of Path2Models BMID000000141376, a genome-scale metabolic model of Phenylobacterium zucineum (strain HLK1). It holds 29 reactions and 32 genes.
The model assigns no subsystems; reactions are grouped by the KEGG pathway of their KEGG reaction, so a group may be only a fragment of its pathway. Arrows are two-way because the pipeline did not curate directions.

1. (S)-3-Hydroxybutanoyl-CoA hydro-lyase (MNXR1863_i), EC 4.2.1.-, 4.2.1.116, 4.2.1.17, 4.2.1.55
   H2O + crotonoyl-CoA(4-) ⇌ (S)-3-hydroxybutanoyl-CoA(4-)  (intracellular)
   Genes: PHZ_c1748 or PHZ_c3300 or PHZ_c3328 or PHZ_c3429

2. (S)-3-Hydroxybutanoyl-CoA:NAD+ oxidoreductase (MNXR2899_i), EC 1.1.1.157, 1.1.1.211, 1.1.1.35
   H(+) + NADH(2-) + acetoacetyl-CoA(4-) ⇌ (S)-3-hydroxybutanoyl-CoA(4-) + NAD(+)  (intracellular)
   Genes: PHZ_c3217 or PHZ_c3152

3. (S)-hydroxyhexanoyl-CoA:NAD+ oxidoreductase (MNXR2901_i), EC 1.1.1.211, 1.1.1.35
   H(+) + NADH(2-) + 3-oxohexanoyl-CoA ⇌ (S)-3-hydroxyhexanoyl-CoA + NAD(+)  (intracellular)
   Genes: PHZ_c3217

4. (S)-Hydroxyhexanoyl-CoA hydro-lyase (MNXR1866_i), EC 4.2.1.-, 4.2.1.17, 4.2.1.74
   H2O + trans-hex-2-enoyl-CoA ⇌ (S)-3-hydroxyhexanoyl-CoA  (intracellular)
   Genes: PHZ_c1748 or PHZ_c3300 or PHZ_c3328

5. (S)-hydroxyoctanoyl-CoA:NAD+ oxidoreductase (MNXR2902_i), EC 1.1.1.211, 1.1.1.35
   H(+) + NADH(2-) + 3-oxooctanoyl-CoA ⇌ (S)-3-hydroxyoctanoyl-CoA + NAD(+)  (intracellular)
   Genes: PHZ_c3217

6. (S)-Hydroxyoctanoyl-CoA hydro-lyase (MNXR1867_i), EC 4.2.1.17, 4.2.1.74
   H2O + trans-oct-2-enoyl-CoA ⇌ (S)-3-hydroxyoctanoyl-CoA  (intracellular)
   Genes: PHZ_c1748 or PHZ_c3300 or PHZ_c3328

7. (S)-hydroxydecanoyl-CoA:NAD+ oxidoreductase (MNXR2903_i), EC 1.1.1.211, 1.1.1.35
   H(+) + NADH(2-) + 3-oxodecanoyl-CoA ⇌ (S)-3-hydroxydecanoyl-CoA + NAD(+)  (intracellular)
   Genes: PHZ_c3217

8. (S)-Hydroxydecanoyl-CoA hydro-lyase (MNXR1868_i), EC 4.2.1.17, 4.2.1.74
   H2O + trans-dec-2-enoyl-CoA ⇌ (S)-3-hydroxydecanoyl-CoA  (intracellular)
   Genes: PHZ_c1748 or PHZ_c3300 or PHZ_c3328

9. (S)-3-hydroxydodecanoyl-CoA:NAD+ oxidoreductase (MNXR2904_i), EC 1.1.1.211, 1.1.1.35
   H(+) + NADH(2-) + 3-oxolauroyl-CoA ⇌ (S)-3-hydroxylauroyl-CoA + NAD(+)  (intracellular)
   Genes: PHZ_c3217

10. (S)-3-Hydroxydodecanoyl-CoA hydro-lyase (MNXR1869_i), EC 4.2.1.17, 4.2.1.74
   H2O + trans-dodec-2-enoyl-CoA(4-) ⇌ (S)-3-hydroxylauroyl-CoA  (intracellular)
   Genes: PHZ_c1748 or PHZ_c3300 or PHZ_c3328

11. primary_alcohol:NAD+ oxidoreductase (MNXR5765_i), EC 1.1.1.1, 1.1.1.71
   H(+) + NADH(2-) + aldehyde ⇌ NAD(+) + a primary alcohol  (intracellular)
   Genes: PHZ_c0845 or PHZ_c2025 or PHZ_c2794

12. (S)-3-Hydroxytetradecanoyl-CoA:NAD+ oxidoreductase (MNXR2905_i), EC 1.1.1.211, 1.1.1.35
   H(+) + NADH(2-) + 3-oxotetradecanoyl-CoA ⇌ (S)-3-hydroxytetradecanoyl-CoA + NAD(+)  (intracellular)
   Genes: PHZ_c3217

13. (S)-3-Hydroxytetradecanoyl-CoA hydro-lyase (MNXR1870_i), EC 4.2.1.17, 4.2.1.74
   H2O + trans-tetradec-2-enoyl-CoA ⇌ (S)-3-hydroxytetradecanoyl-CoA  (intracellular)
   Genes: PHZ_c1748 or PHZ_c3300 or PHZ_c3328

14. Aldehyde:NAD+ oxidoreductase (MNXR5569_i), EC 1.2.1.3, 1.2.1.5
   H2O + aldehyde + NAD(+) ⇌ 2 H(+) + NADH(2-) + fatty acid anion  (intracellular)
   Genes: PHZ_c2117 or PHZ_c2469 or PHZ_c2846 or PHZ_c3046

15. (S)-3-Hydroxyhexadecanoyl-CoA:NAD+ oxidoreductase (MNXR2906_i), EC 1.1.1.211, 1.1.1.35
   H(+) + NADH(2-) + 3-oxopalmitoyl-CoA(4-) ⇌ NAD(+) + (S)-3-hydroxypalmitoyl-CoA  (intracellular)
   Genes: PHZ_c3217

16. (S)-3-Hydroxyhexadecanoyl-CoA hydro-lyase (MNXR1871_i), EC 4.2.1.17, 4.2.1.74
   H2O + (E)-hexadec-2-enoyl-CoA ⇌ (S)-3-hydroxypalmitoyl-CoA  (intracellular)
   Genes: PHZ_c1748 or PHZ_c3300 or PHZ_c3328

17. rubredoxin:NAD+ oxidoreductase (MNXR20782_i), EC 1.18.1.1, 1.18.1.3, 1.18.1.4
   H(+) + 2 a reduced rubredoxin + NAD(+) ⇌ NADH(2-) + 2 an oxidized rubredoxin  (intracellular)
   Genes: PHZ_c0214

18. Butanoyl-CoA:oxygen 2-oxidoreductase (MNXR54960_i), EC 1.3.3.6, 1.3.8.1, 1.3.8.7, 1.3.99.-, 1.3.99.2, 1.3.99.3
   H(+) + crotonoyl-CoA(4-) + FADH2 ⇌ H(+) + butanoyl-CoA + FAD  (intracellular)
   Genes: PHZ_c3172 or PHZ_c3248 or PHZ_c3299

19. butanoyl-CoA:acetyl-CoA C-butanoyltransferase (MNXR343_i), EC 2.3.1.155, 2.3.1.16, 2.3.1.9
   CoA + 3-oxohexanoyl-CoA ⇌ acetyl-CoA(4-) + butanoyl-CoA  (intracellular)
   Genes: PHZ_c0431 or PHZ_c0760 or PHZ_c0793 or PHZ_c1098 or PHZ_c1574 or PHZ_c2007 or PHZ_c2363 or PHZ_c2504 or PHZ_c2525 or PHZ_c3218 or PHZ_c3245

20. Acetyl-CoA:acetyl-CoA C-acetyltransferase (MNXR341_i), EC 2.3.1.16, 2.3.1.9
   CoA + acetoacetyl-CoA(4-) ⇌ 2 acetyl-CoA(4-)  (intracellular)
   Genes: PHZ_c0431 or PHZ_c0760 or PHZ_c0793 or PHZ_c1098 or PHZ_c1574 or PHZ_c2007 or PHZ_c2363 or PHZ_c2504 or PHZ_c2525 or PHZ_c3218 or PHZ_c3245

21. Long-chain-fatty-acid:[acyl-carrier-protein] ligase (AMP-forming) (MNXR59248_i), EC 6.2.1.20
   ATP + oleate + holo-[acyl-carrier protein] ⇌ diphosphate(3-) + AMP + acyl-[acyl-carrier protein]  (intracellular)
   Genes: PHZ_c1738

22. Palmitate:CoA ligase (AMP-forming) (MNXR2003_i), EC 6.2.1.12, 6.2.1.3
   diphosphate(3-) + AMP + palmitoyl-CoA ⇌ palmitate + CoA + ATP  (intracellular)
   Genes: PHZ_c0733 or PHZ_c3298

23. Hexanoyl-CoA:(acceptor) 2,3-oxidoreductase (MNXR54961_i), EC 1.3.3.6, 1.3.8.1, 1.3.8.7, 1.3.8.8, 1.3.99.-, 1.3.99.13, 1.3.99.2, 1.3.99.3
   H(+) + FADH2 + trans-hex-2-enoyl-CoA ⇌ H(+) + hexanoyl-CoA + FAD  (intracellular)
   Genes: PHZ_c3172 or PHZ_c3248 or PHZ_c3299

24. Octanoyl-CoA:oxygen 2-oxidoreductase (MNXR54962_i), EC 1.3.3.6, 1.3.8.7, 1.3.8.8, 1.3.99.-, 1.3.99.13, 1.3.99.3
   H(+) + octanoyl-CoA(4-) + FAD ⇌ H(+) + FADH2 + trans-oct-2-enoyl-CoA  (intracellular)
   Genes: PHZ_c3172 or PHZ_c3248 or PHZ_c3299

25. Decanoyl-CoA:(acceptor) 2,3-oxidoreductase (MNXR54963_i), EC 1.3.3.6, 1.3.8.7, 1.3.8.8, 1.3.99.-, 1.3.99.13, 1.3.99.3
   H(+) + FADH2 + trans-dec-2-enoyl-CoA ⇌ H(+) + decanoyl-CoA + FAD  (intracellular)
   Genes: PHZ_c3172 or PHZ_c3248 or PHZ_c3299

26. Lauroyl-CoA:(acceptor) 2,3-oxidoreductase (MNXR54964_i), EC 1.3.3.6, 1.3.8.7, 1.3.8.8, 1.3.99.-, 1.3.99.13, 1.3.99.3
   H(+) + lauroyl-CoA(4-) + FAD ⇌ H(+) + FADH2 + trans-dodec-2-enoyl-CoA(4-)  (intracellular)
   Genes: PHZ_c3172 or PHZ_c3248 or PHZ_c3299

27. Glutaryl-CoA:(acceptor) 2,3-oxidoreductase (decarboxylating) (MNXR55598_i), EC 1.3.8.6, 1.3.99.7
   H(+) + CO(2) + crotonoyl-CoA(4-) + FADH2 ⇌ 2 H(+) + glutaryl-CoA(5-) + FAD  (intracellular)
   Genes: PHZ_c0291

28. Tetradecanoyl-CoA:(acceptor) 2,3-oxidoreductase (MNXR54965_i), EC 1.3.3.6, 1.3.8.7, 1.3.8.8, 1.3.8.9, 1.3.99.-, 1.3.99.13, 1.3.99.3
   H(+) + myristoyl-CoA(4-) + FAD ⇌ H(+) + FADH2 + trans-tetradec-2-enoyl-CoA  (intracellular)
   Genes: PHZ_c3172 or PHZ_c3248 or PHZ_c3299

29. Palmitoyl-CoA:oxygen 2-oxidoreductase (MNXR54966_i), EC 1.3.3.6, 1.3.8.7, 1.3.8.8, 1.3.8.9, 1.3.99.-, 1.3.99.13, 1.3.99.3
   H(+) + palmitoyl-CoA + FAD ⇌ H(+) + FADH2 + (E)-hexadec-2-enoyl-CoA  (intracellular)
   Genes: PHZ_c3172 or PHZ_c3248 or PHZ_c3299